One subsystem of Genome-scale model of Yarrowia lipolytica W29 (yhong075-sketch/iyali26_gem), a genome-scale metabolic model of Yarrowia lipolytica: 7 reactions and 9 genes.

1. GPI-anchor assembly, step 2, EC 3.5.1.89
   H2O + 6-(N-acetyl-alpha-D-glucosaminyl)-1-phosphatidyl-1D-myo-inositol ⇌ H+_p+1 + 6-(alpha-D-glucosaminyl)-1-phosphatidyl-1D-myo-inositol + acetate  (endoplasmic reticulum)
   Genes: YALI1_E25932g [YALI1E25932g]

2. acylation of GPI inositol at 2 position, GPI-anchor assembly, step 3, EC 2.3.-.-
   6-(alpha-D-glucosaminyl)-1-phosphatidyl-1D-myo-inositol + palmitoyl-CoA ⇌ 6-(alpha-D-glucosaminyl)-O-acyl-1-phosphatidyl-1D-myo-inositol + CoA  (endoplasmic reticulum)
   Genes: COBRAProtein101 [YALI1C32810g]

3. GPI-anchor assembly, step 5
   6-(alpha-D-glucosaminyl)-O-acyl-1-phosphatidyl-1D-myo-inositol + dolichyl D-mannosyl phosphate ⇌ dolichyl phosphate + 6-O-[alpha-D-mannosyl-(1-4)-alpha-D-glucosaminyl]-O-acyl-1-phosphatidyl-1D-myo-inositol  (endoplasmic reticulum)
   Genes: COBRAProtein399 [YALI1A21970g] and COBRAProtein400 [YALI1E20666g]

4. GPI-anchor assembly, step 7, EC 2.4.1.-
   dolichyl D-mannosyl phosphate + 6-O-{2-O-[(2-aminoethyl)phosphoryl]-alpha-D-mannosyl-(1-4)-alpha-D-glucosaminyl}-O-acyl-1-phosphatidyl-1D-myo-inositol ⇌ dolichyl phosphate + 6-O-{alpha-D-mannosyl-(1-6)-2-O-[(2-aminoethyl)phosphoryl]-alpha-D-mannosyl-(1-4)-alpha-D-glucosaminyl}-O-acyl-1-phosphatidyl-1D-myo-inositol  (endoplasmic reticulum)
   Genes: COBRAProtein402 [YALI1F15403g]

5. GPI-anchor assembly, step 8, EC 2.4.1.-
   dolichyl D-mannosyl phosphate + 6-O-{alpha-D-mannosyl-(1-6)-2-O-[(2-aminoethyl)phosphoryl]-alpha-D-mannosyl-(1-4)-alpha-D-glucosaminyl}-O-acyl-1-phosphatidyl-1D-myo-inositol ⇌ 6-O-{alpha-D-mannosyl-(1-2)-alpha-D-mannosyl-(1-6)-2-O-[(2-aminoethyl)phosphoryl]-alpha-D-mannosyl-(1-4)-alpha-D-glucosaminyl}-O-acyl-1-phosphatidyl-1D-myo-inositol  (endoplasmic reticulum)
   Genes: COBRAProtein403 [YALI1D05270g]

6. GPI-anchor assembly, step 9
   phosphatidylethanolamine + 6-O-{alpha-D-mannosyl-(1-2)-alpha-D-mannosyl-(1-6)-2-O-[(2-aminoethyl)phosphoryl]-alpha-D-mannosyl-(1-4)-alpha-D-glucosaminyl}-O-acyl-1-phosphatidyl-1D-myo-inositol ⇌ 6-[6-(2-aminoethylphosphoryl)-alpha-mannosyl-(1-6)-2-(2-aminoethylphosphoryl)-alpha-mannosyl-(1-6)-alpha-2-(2-aminoethylphosphoryl)mannosyl-(1-4)-alpha-glucosaminyl]-O-acyl-1-phosphatidyl-1D-myo-inositol + diglyceride  (endoplasmic reticulum)
   Genes: COBRAProtein404 [YALI1E04744g] or COBRAProtein405 [YALI1E14925g]

7. GPI-anchor assembly, step 6, EC 2.-.-.-
   6-O-[alpha-D-mannosyl-(1-4)-alpha-D-glucosaminyl]-O-acyl-1-phosphatidyl-1D-myo-inositol + phosphatidylethanolamine ⇌ 6-O-{2-O-[(2-aminoethyl)phosphoryl]-alpha-D-mannosyl-(1-4)-alpha-D-glucosaminyl}-O-acyl-1-phosphatidyl-1D-myo-inositol  (endoplasmic reticulum)
   Genes: COBRAProtein401 [YALI1F27343g]

Genes: COBRAProtein101, YALI1_E25932g, COBRAProtein399, COBRAProtein400, COBRAProtein401, COBRAProtein402, COBRAProtein403, COBRAProtein404, COBRAProtein405

Subsystem: Glycosylphosphatidylinositol (GPI)-anchor biosynthesis